Nicotinate and nicotinamide metabolism in Acidaminococcus massiliensis (metagenomic species pangenome msp_0488)
Subsystem of Gut microbiome atlas model msp_0488, a genome-scale metabolic model of Acidaminococcus massiliensis (metagenomic species pangenome msp_0488). It holds 20 reactions.
The model file names no subsystems; reactions are grouped by the subsystem or pathway that their identifiers have in BiGG, VMH, KEGG or MetaCyc, so a group may be only a fragment of its pathway.

- H2O + NAD => AMP + Nicotinamide ribonucleotide in the cytosol. NAD+ phosphohydrolase (EC 3.6.1.22, 3.6.1.9), no gene assigned.
- ATP + Nicotinamide ribonucleotide <=> NAD + PPi in the cytosol. ATP:nicotinamide-nucleotide adenylyltransferase (EC 2.7.7.1, 2.7.7.18), no gene assigned.
- H2O + Nicotinamide ribonucleotide => NH3 + Nicotinate ribonucleotide in the cytosol. Nicotinamide-D-ribonucleotide amidohydrolase (EC 3.5.1.42), no gene assigned.
- PPi + Nicotinate ribonucleotide <=> H+ + PRPP + Niacin in the cytosol. Nicotinate D-ribonucleotide:pyrophosphate phosphoribosyltransferase (EC 2.4.2.11), no gene assigned.
- CO2 + PPi + Nicotinate ribonucleotide <=> 2 H+ + PRPP + Quinolinate in the cytosol. Nicotinate-nucleotide:pyrophosphate phosphoribosyltransferase (EC 2.4.2.19), no gene assigned.
- ATP + Nicotinate ribonucleotide <=> PPi + Deamido-NAD in the cytosol. ATP:nicotinamide-nucleotide adenylyltransferase (EC 2.7.7.1, 2.7.7.18), no gene assigned.
- H2O + ATP + L-Glutamine + Deamido-NAD => NAD + PPi + AMP + L-Glutamate in the cytosol. Deamido-NAD+:L-glutamine amido-ligase (AMP-forming) (EC 6.3.5.1), no gene assigned.
- H2O + Deamido-NAD => AMP + Nicotinate ribonucleotide in the cytosol. Deamino-NAD+ nucleotidohydrolase (EC 3.6.1.9, 3.6.1.22), no gene assigned.
- H2O + Nicotinate ribonucleotide => Phosphate + H+ + Nicotinate D-ribonucleoside in the cytosol. Nicotinate D-ribonucleotide phosphohydrolase (EC 3.1.3.5), no gene assigned.
- H2O + Nicotinamide ribonucleotide => Phosphate + H+ + N-Ribosylnicotinamide in the cytosol. Nicotinamide ribonucleotide phosphohydrolase (EC 3.1.3.5), no gene assigned.
- H2O + N-Ribosylnicotinamide => H+ + D-Ribose + Nicotinamide in the cytosol. N-Ribosylnicotinamide ribohydrolase (EC 3.2.2.1), no gene assigned.
- H2O + Nicotinamide => NH3 + Niacin in the cytosol. Nicotinamide amidohydrolase (EC 3.5.1.19), no gene assigned.
- ATP + NAD => NADP + ADP in the cytosol. ATP:NAD+ 2'-phosphotransferase (EC 2.7.1.23), no gene assigned.
- O2 + L-Aspartate => H2O2 + H+ + Iminoaspartate in the cytosol. L-aspartate oxidase (EC 1.4.3.16), no gene assigned.
- Glycerone-phosphate + Iminoaspartate => 2 H2O + Phosphate + H+ + Quinolinate in the cytosol. quinolinate synthase (EC 2.5.1.72), no gene assigned.
- 2,3-Dimethylmalate => Pyruvate + Propionate in the cytosol. 2,3-Dimethylmalate pyruvate-lyase (EC 4.1.3.32), no gene assigned.
- NADPH + H+ + 6-Hydroxynicotinate => H2O + NADP + Niacin in the cytosol. nicotinate:NADP+ 6-oxidoreductase (hydroxylating) (EC 1.17.1.5), no gene assigned.
- 2,3-Dimethylmalate <=> H2O + Dimethylmaleic acid in the cytosol. 2,3-Dimethylmalate hydro-lyase (EC 4.2.1.85), no gene assigned.
- Methylitaconate <=> Dimethylmaleic acid in the cytosol. Methylitaconate delta2-delta3-isomerase (EC 5.3.3.6), no gene assigned.
- NADH + H+ + 2-Formylglutarate <=> NAD + (S)-2-(Hydroxymethyl)glutarate in the cytosol. (S)-2-hydroxymethylglutarate:NAD+ oxidoreductase (EC 1.1.1.291), no gene assigned.